One subsystem of Generated by homology with MetaCyc database (JunGeng/Microbiota-D3), a genome-scale metabolic model of Collinsella aerofaciens ATCC 25986: 6 reactions and 6 genes.

reaction | equation | compartment | EC | gene rule | PMID
2-iminopropanoate deaminase | 2-iminopropanoate + H2O => ammonium + pyruvate | system | 3.5.99.10 | GXM19_RS05295 [WP_006235050.1] | -
pyruvate synthase;pyruvate:ferredoxin oxidoreductase;pyruvate ferredoxin oxidoreductase;pyruvate-ferredoxin oxidoreductase | CoA + 2 Oxidized-ferredoxins + pyruvate <=> acetyl-CoA + CO2 + H+ + 2 Reduced-ferredoxins | system | 1.2.7.1 | nifJ [WP_040359129.1] | -
phosphate acetyltransferase;phosphotransacetylase | acetyl-CoA + phosphate <=> acetyl phosphate + CoA | system | 2.3.1.8 | pta [WP_006234296.1] | -
acetate kinase | acetate + ATP <=> acetyl phosphate + ADP | system | 2.7.2.1 | GXM19_RS00920 [WP_006234303.1] or GXM19_RS00915 [WP_006234305.1] | -
NADP-dependent methylene tetrahydrofolate dehydrogenase;NADP+-dependent methylenetetrahydrofolate dehydrogenase;NADP-dependent methylenetetrahydrofolate dehydrogenase;5,10-methylenetetrahydrofolate:NADP+ oxidoreductase | (-)CH2H4folate + NADP+ <=> 5-10-METHENYL-THF-GLU-N + NADPH | system | 1.5.1.5 | GXM19_RS04545 [WP_006235389.1] | -
methenyl tetrahydrofolate cyclohydrolase;methenyltetrahydrofolate cyclohydrolase;5,10-methenyltetrahydrofolate 5-hydrolase (decyclizing);5,10-methenyl-tetrahydropteroyl-[gamma-Glu] 5-hydrolase (decyclizing) | 5-10-METHENYL-THF-GLU-N + H2O <=> FORMYL-THF-GLU-N + H+ | system | 3.5.4.9 | GXM19_RS04545 [WP_006235389.1] | -

Genes: GXM19_RS05295, GXM19_RS00920, GXM19_RS00915, nifJ, pta, GXM19_RS04545

Subsystem: purine nucleobases degradation II (anaerobic)